# Cardiolipin Biosynthesis CL(i-13:0/i-21:0/i-12:0/a-13:0)[rac] (SMP0485922)

Organism: Homo sapiens
Category: Metabolite Pathway / Metabolic

## Reactions among these elements
1. Dihydroxyacetone phosphate + NADH => Glycerol 3-phosphate + NAD; catalyst: Glycerol-3-phosphate dehydrogenase [NAD(+)], cytoplasmic (GPD1)
2. Isotridecanoyl-CoA + Glycerol 3-phosphate => Coenzyme A + LysoPA(i-13:0/0:0); catalyst: Glycerol-3-phosphate acyltransferase (GPAM)
3. LysoPA(i-13:0/0:0) + Isoheneicosanoyl-CoA => PA(i-13:0/i-21:0) + Coenzyme A; catalyst: 1-Acyl-sn-glycerol-3-phosphate acyltransferase epsilon (AGPAT5)
4. Cytidine triphosphate + PA(i-13:0/i-21:0) => Pyrophosphate + CDP-DG(i-13:0/i-21:0); catalyst: Phosphatidate cytidylyltransferase 2 (CDS2)
5. CDP-DG(i-13:0/i-21:0) + Glycerol 3-phosphate => PGP(i-13:0/i-21:0) + Cytidine monophosphate; catalyst: CDP-diacylglycerol--glycerol-3-phosphate 3-phosphatidyltransferase, mitochondrial (PGS1)

## Proteins
Glycerol-3-phosphate dehydrogenase [NAD(+)], cytoplasmic (GPD1, P21695); 1-Acyl-sn-glycerol-3-phosphate acyltransferase epsilon (AGPAT5, Q9NUQ2); Phosphatidate cytidylyltransferase 2 (CDS2, O95674); CDP-diacylglycerol--glycerol-3-phosphate 3-phosphatidyltransferase, mitochondrial (PGS1, Q32NB8); Phosphatidylglycerophosphatase and protein-tyrosine phosphatase 1 (PTPMT1, Q8WUK0); Cardiolipin synthase (CRLS1, Q9UJA2); Glycerol-3-phosphate acyltransferase

## Genes in the diagram
GPAM

## Metabolites
CDP-DG(i-12:0/a-13:0); CDP-DG(i-13:0/i-21:0); Coenzyme A; Cytidine monophosphate; Cytidine triphosphate; Dihydroxyacetone phosphate; Glycerol 3-phosphate; Hydrogen Ion; Isoheneicosanoyl-CoA; Isotridecanoyl-CoA; LysoPA(i-13:0/0:0); NAD; NADH; PA(i-13:0/i-21:0); PG(16:0/16:0); PGP(i-13:0/i-21:0); Phosphate; Pyrophosphate; Water

## Summary
Cardiolipin (CL) is an important component of the inner mitochondrial membrane where it constitutes about 20% of the total lipid composition. It is essential for the optimal function of numerous enzymes that are involved in mitochondrial energy metabolism (Wikipedia). Cardiolipin biosynthesis occurs mainly in the mitochondria, but there also exists an alternative synthesis route for CDP-diacylglycerol that takes place in the endoplasmic reticulum. This second route may supplement this pathway. All membrane-localized enzymes are coloured dark green in the image. First, dihydroxyacetone phosphate (or glycerone phosphate) from glycolysis is used by the cytosolic enzyme glycerol-3-phosphate dehydrogenase [NAD(+)] to synthesize sn-glycerol 3-phosphate. Second, the mitochondrial outer membrane enzyme glycerol-3-phosphate acyltransferase esterifies an acyl-group to the sn-1 position of sn-glycerol 3-phosphate to form 1-acyl-sn-glycerol 3-phosphate (lysophosphatidic acid or LPA). Third, the enzyme 1-acyl-sn-glycerol-3-phosphate acyltransferase converts LPA into phosphatidic acid (PA or 1,2-diacyl-sn-glycerol 3-phosphate) by esterifying an acyl-group to the sn-2 position of the glycerol backbone. PA is then transferred to the inner mitochondrial membrane to continue cardiolipin synthesis. Fourth, magnesium-dependent phosphatidate cytidylyltransferase catalyzes the conversion of PA into CDP-diacylglycerol. Fifth, CDP-diacylglycerol--glycerol-3-phosphate 3-phosphatidyltransferase synthesizes phosphatidylglycerophosphate (PGP). Sixth, phosphatidylglycerophosphatase and protein-tyrosine phosphatase dephosphorylates PGP to form phosphatidylglycerol (PG). Last, cardiolipin synthase catalyzes the synthesis of cardiolipin by transferring a phosphatidyl group from a second CDP-diacylglycerol to PG. It requires a divalent metal cation cofactor.

## References
PMID 16678169, PMID 21173190, PMID 22409430, PMID 16460752, PMID 18238778, PMID 24549054, PMID 7772607, PMID 14702039, PMID 17974005